Others in Escherichia coli KTE207
Subsystem of AGORA2 Escherichia coli KTE207, a genome-scale metabolic model of Escherichia coli KTE207, version 2.01. It holds 6 reactions and 8 genes.

1. Carnityl-CoA dehydratse (CRNCDH), EC 4.2.1.149
   L-Carnitinyl-CoA <=> crotonobetainyl-CoA + Water  (cytosol)
   Genes: WP_000004399.1 or A15O_RS19645

2. 2,3-dihydroxybenzoate adenylate synthase (DHBS), EC 2.7.7.58
   2,3-Dihydroxybenzoate + ATP + proton => (2,3-Dihydroxybenzoyl)adenylate + Diphosphate  (cytosol)
   Genes: A15O_RS16825

3. Protein arginine iminohydrolase (PARGIH)
   L-Arginyl-Protein + Water + proton <=> Ammonium + Protein L-citrulline  (cytosol)
   Genes: A15O_RS17115

4. NADPH protein-disulfide oxidoreductase (PRODTHLOX)
   Nicotinamide adenine dinucleotide phosphate + Protein dithiol <=> proton + Nicotinamide adenine dinucleotide phosphate - reduced + Protein disulfide  (cytosol)
   Genes: A15O_RS21130

5. triphosphoribosyl-dephospho-CoA synthase (TPRDPCOAS)
   ATP + Dephospho-CoA + proton <=> Adenine + 2-(5-triphosphoribosyl)-3-dephospho-CoA  (cytosol)
   Genes: A15O_RS07305 or WP_001295473.1

6. Peptide-methionine thioredoxin-disulfide S-oxidoreductase (TRDOXOX)
   Water + Peptide-L-methionine + Oxidized thioredoxin <=> Peptide-L-methionine (R)-S-oxide + Reduced thioredoxin  (cytosol)
   Genes: A15O_RS10885